A KEGG organism pathway
Organism: Blattabacterium Cpu (Cryptocercus punctulatus) (Prokaryotes > Bacteria > Bacteroidota > Blattabacterium)
Genes are placed on KEGG's reference pathway by orthology. The organism may not use every step.

Reaction sequence 1
Step 1: 5-Phospho-alpha-D-ribose 1-diphosphate => 1-(5-Phospho-D-ribosyl)-ATP. 1-(5-Phospho-D-ribosyl)-ATP + Diphosphate <=> ATP + 5-Phospho-alpha-D-ribose 1-diphosphate (R01071, EC 2.4.2.17). Catalysed by ATP phosphoribosyltransferase: hisG (BLBCPU_403).
Step 2: 1-(5-Phospho-D-ribosyl)-ATP => Phosphoribosyl-AMP. 1-(5-Phospho-D-ribosyl)-ATP + H2O <=> Phosphoribosyl-AMP + Diphosphate (R04035, EC 3.6.1.31). Catalysed by phosphoribosyl-AMP cyclohydrolase / phosphoribosyl-ATP pyrophosphohydrolase: hisI (BLBCPU_410).
Step 3: Phosphoribosyl-AMP => 5-(5-Phospho-D-ribosylaminoformimino)-1-(5-phosphoribosyl)-imidazole-4-carboxamide. Phosphoribosyl-AMP + H2O <=> 5-(5-Phospho-D-ribosylaminoformimino)-1-(5-phosphoribosyl)-imidazole-4-carboxamide (R04037, EC 3.5.4.19). Catalysed by phosphoribosyl-AMP cyclohydrolase / phosphoribosyl-ATP pyrophosphohydrolase: hisI.
Step 4: 5-(5-Phospho-D-ribosylaminoformimino)-1-(5-phosphoribosyl)-imidazole-4-carboxamide <=> N-(5'-Phospho-D-1'-ribulosylformimino)-5-amino-1-(5''-phospho-D-ribosyl)-4-imidazolecarboxamide (R04640, EC 5.3.1.16). Catalysed by phosphoribosylformimino-5-aminoimidazole carboxamide ribotide isomerase: hisA (BLBCPU_408).
Step 5: N-(5'-Phospho-D-1'-ribulosylformimino)-5-amino-1-(5''-phospho-D-ribosyl)-4-imidazolecarboxamide => D-erythro-1-(Imidazol-4-yl)glycerol 3-phosphate. N-(5'-Phospho-D-1'-ribulosylformimino)-5-amino-1-(5''-phospho-D-ribosyl)-4-imidazolecarboxamide + L-Glutamine <=> D-erythro-1-(Imidazol-4-yl)glycerol 3-phosphate + 1-(5'-Phosphoribosyl)-5-amino-4-imidazolecarboxamide + L-Glutamate (R04558, EC 4.3.2.10). Catalysed by imidazole glycerol-phosphate synthase subunit HisF: hisF (BLBCPU_409); imidazole glycerol-phosphate synthase subunit HisH: hisH (BLBCPU_407).
Step 6: D-erythro-1-(Imidazol-4-yl)glycerol 3-phosphate => 3-(Imidazol-4-yl)-2-oxopropyl phosphate. D-erythro-1-(Imidazol-4-yl)glycerol 3-phosphate <=> 3-(Imidazol-4-yl)-2-oxopropyl phosphate + H2O (R03457, EC 4.2.1.19). Catalysed by imidazoleglycerol-phosphate dehydratase / histidinol-phosphatase: hisB (BLBCPU_406).
Step 7: 3-(Imidazol-4-yl)-2-oxopropyl phosphate => L-Histidinol phosphate. L-Histidinol phosphate + 2-Oxoglutarate <=> 3-(Imidazol-4-yl)-2-oxopropyl phosphate + L-Glutamate (R03243, EC 2.6.1.9). Catalysed by histidinol-phosphate aminotransferase: hisC (BLBCPU_405).
Step 8: L-Histidinol phosphate => L-Histidinol. L-Histidinol phosphate + H2O <=> L-Histidinol + Orthophosphate (R03013, EC 3.1.3.15). Catalysed by imidazoleglycerol-phosphate dehydratase / histidinol-phosphatase: hisB.
Step 9: L-Histidinol => L-Histidinal. L-Histidinol + NAD+ <=> L-Histidinal + NADH + H+ (R03012, EC 1.1.1.23). Catalysed by histidinol dehydrogenase: hisD (BLBCPU_404).
Step 10: L-Histidinal => L-Histidine. L-Histidinal + H2O + NAD+ <=> L-Histidine + NADH + H+ (R01163, EC 1.1.1.23). Catalysed by histidinol dehydrogenase: hisD.

Reaction sequence 2
Step 1: D-Fructose 6-phosphate + D-Glyceraldehyde 3-phosphate <=> D-Erythrose 4-phosphate + D-Xylulose 5-phosphate (R01067, EC 2.2.1.1). Catalysed by transketolase: tktB (BLBCPU_380), tktA (BLBCPU_381).
Step 2: D-Erythrose 4-phosphate + D-Fructose 6-phosphate <=> Sedoheptulose 7-phosphate + D-Glyceraldehyde 3-phosphate. Sedoheptulose 7-phosphate + D-Glyceraldehyde 3-phosphate <=> D-Erythrose 4-phosphate + D-Fructose 6-phosphate (R08575, EC 2.2.1.2). Catalysed by transaldolase: fsa (BLBCPU_204).
Step 3: Sedoheptulose 7-phosphate + D-Glyceraldehyde 3-phosphate <=> D-Ribose 5-phosphate + D-Xylulose 5-phosphate (R01641, EC 2.2.1.1). Catalysed by transketolase: tktB, tktA.
Step 4: D-Xylulose 5-phosphate <=> D-Ribulose 5-phosphate. D-Ribulose 5-phosphate <=> D-Xylulose 5-phosphate (R01529, EC 5.1.3.1). Catalysed by ribulose-phosphate 3-epimerase: rpe (BLBCPU_327).
Step 5: D-Ribulose 5-phosphate <=> D-Ribose 5-phosphate. D-Ribose 5-phosphate <=> D-Ribulose 5-phosphate (R01056, EC 5.3.1.6). Catalysed by ribose 5-phosphate isomerase B: rpiB (BLBCPU_277).

Reaction sequence 3
Step 1: Oxaloacetate + Acetyl-CoA => Citrate. Citrate + CoA <=> Acetyl-CoA + H2O + Oxaloacetate (R00351, EC 2.3.3.1). Catalysed by citrate synthase: gltA (BLBCPU_508).
Step 2: Citrate => Isocitrate. Citrate <=> cis-Aconitate + H2O (R01325, EC 4.2.1.3). Catalysed by aconitate hydratase: acnA (BLBCPU_017). Then: Isocitrate <=> cis-Aconitate + H2O (R01900, EC 4.2.1.3). Catalysed by aconitate hydratase: acnA. Alternatively: Citrate <=> Isocitrate (R01324, EC 4.2.1.3). Catalysed by aconitate hydratase: acnA.
Step 3: Isocitrate => 2-Oxoglutarate. Isocitrate + NADP+ <=> Oxalosuccinate + NADPH + H+ (R01899, EC 1.1.1.42). Catalysed by isocitrate dehydrogenase: icd (BLBCPU_263). Then: Oxalosuccinate <=> 2-Oxoglutarate + CO2 (R00268, EC 1.1.1.42). Catalysed by isocitrate dehydrogenase: icd. Alternatively: Isocitrate + NADP+ <=> 2-Oxoglutarate + CO2 + NADPH + H+ (R00267, EC 1.1.1.42). Catalysed by isocitrate dehydrogenase: icd.

Reaction sequence 4 (genes listed for only part of it)
Step 1: L-Aspartate => 4-Phospho-L-aspartate. ATP + L-Aspartate <=> ADP + 4-Phospho-L-aspartate (R00480, EC 2.7.2.4). Catalysed by bifunctional aspartokinase / homoserine dehydrogenase 1: lysC (BLBCPU_469).
Step 2: 4-Phospho-L-aspartate => L-Aspartate 4-semialdehyde. L-Aspartate 4-semialdehyde + Orthophosphate + NADP+ <=> 4-Phospho-L-aspartate + NADPH + H+ (R02291, EC 1.2.1.11). Catalysed by aspartate-semialdehyde dehydrogenase: asd (BLBCPU_280).
Step 3: L-Aspartate 4-semialdehyde => (2S,4S)-4-Hydroxy-2,3,4,5-tetrahydrodipicolinate. L-Aspartate 4-semialdehyde + Pyruvate <=> (2S,4S)-4-Hydroxy-2,3,4,5-tetrahydrodipicolinate + H2O (R10147, EC 4.3.3.7). Catalysed by 4-hydroxy-tetrahydrodipicolinate synthase: dapA (BLBCPU_200).
Step 4: (2S,4S)-4-Hydroxy-2,3,4,5-tetrahydrodipicolinate => 2,3,4,5-Tetrahydrodipicolinate. 2,3,4,5-Tetrahydrodipicolinate + NAD+ + H2O <=> (2S,4S)-4-Hydroxy-2,3,4,5-tetrahydrodipicolinate + NADH + H+ (R04198, EC 1.17.1.8). Catalysed by 4-hydroxy-tetrahydrodipicolinate reductase: dapB (BLBCPU_520). Alternatively: 2,3,4,5-Tetrahydrodipicolinate + NADP+ + H2O <=> (2S,4S)-4-Hydroxy-2,3,4,5-tetrahydrodipicolinate + NADPH + H+ (R04199, EC 1.17.1.8). Catalysed by 4-hydroxy-tetrahydrodipicolinate reductase: dapB.
Step 5: 2,3,4,5-Tetrahydrodipicolinate => N-Succinyl-2-L-amino-6-oxoheptanedioate. Succinyl-CoA + 2,3,4,5-Tetrahydrodipicolinate + H2O <=> CoA + N-Succinyl-2-L-amino-6-oxoheptanedioate (R04365, EC 2.3.1.117). Catalysed by 2,3,4,5-tetrahydropyridine-2,6-dicarboxylate N-succinyltransferase: dapD (BLBCPU_435).
Step 6: N-Succinyl-2-L-amino-6-oxoheptanedioate => N-Succinyl-LL-2,6-diaminoheptanedioate. N-Succinyl-LL-2,6-diaminoheptanedioate + 2-Oxoglutarate <=> N-Succinyl-2-L-amino-6-oxoheptanedioate + L-Glutamate (R04475, EC 2.6.1.17). Catalysed by acetylornithine/N-succinyldiaminopimelate aminotransferase: argD (BLBCPU_296), argD_dapC (BLBCPU_582).
Step 7: N-Succinyl-LL-2,6-diaminoheptanedioate => LL-2,6-Diaminoheptanedioate. Reaction R02734. No gene is listed for this step.
Step 8: LL-2,6-Diaminoheptanedioate <=> meso-2,6-Diaminoheptanedioate (R02735, EC 5.1.1.7). Catalysed by diaminopimelate epimerase: dapF (BLBCPU_374).
Step 9: meso-2,6-Diaminoheptanedioate => L-Lysine. Reaction R00451. No gene is listed for this step.

Reaction sequence 5 (genes listed for only part of it)
Step 1: Phosphoenolpyruvate + D-Erythrose 4-phosphate => 2-Dehydro-3-deoxy-D-arabino-heptonate 7-phosphate. Reaction R01826. No gene is listed for this step.
Step 2: 2-Dehydro-3-deoxy-D-arabino-heptonate 7-phosphate => 3-Dehydroquinate. 2-Dehydro-3-deoxy-D-arabino-heptonate 7-phosphate <=> 3-Dehydroquinate + Orthophosphate (R03083, EC 4.2.3.4). Catalysed by 3-dehydroquinate synthase: aroB (BLBCPU_462).
Step 3: 3-Dehydroquinate => 3-Dehydroshikimate. 3-Dehydroquinate <=> 3-Dehydroshikimate + H2O (R03084, EC 4.2.1.10). Catalysed by 3-dehydroquinate dehydratase II: aroD (BLBCPU_075).
Step 4: 3-Dehydroshikimate => Shikimate. Reaction R02413. No gene is listed for this step.
Step 5: Shikimate => Shikimate 3-phosphate. ATP + Shikimate <=> ADP + Shikimate 3-phosphate (R02412, EC 2.7.1.71). Catalysed by shikimate kinase: aroK (BLBCPU_400).
Step 6: Shikimate 3-phosphate => 5-O-(1-Carboxyvinyl)-3-phosphoshikimate. Phosphoenolpyruvate + Shikimate 3-phosphate <=> Orthophosphate + 5-O-(1-Carboxyvinyl)-3-phosphoshikimate (R03460, EC 2.5.1.19). Catalysed by 3-phosphoshikimate 1-carboxyvinyltransferase: aroA (BLBCPU_383).
Step 7: 5-O-(1-Carboxyvinyl)-3-phosphoshikimate => Chorismate. 5-O-(1-Carboxyvinyl)-3-phosphoshikimate <=> Chorismate + Orthophosphate (R01714, EC 4.2.3.5). Catalysed by chorismate synthase: aroC (BLBCPU_176).

Reaction sequence 6 (genes listed for only part of it)
Step 1: Glycerone phosphate <=> D-Glyceraldehyde 3-phosphate. D-Glyceraldehyde 3-phosphate <=> Glycerone phosphate (R01015, EC 5.3.1.1). Catalysed by triosephosphate isomerase (TIM): tpiA (BLBCPU_096).
Step 2: D-Glyceraldehyde 3-phosphate <=> 3-Phospho-D-glyceroyl phosphate. D-Glyceraldehyde 3-phosphate + Orthophosphate + NAD+ <=> 3-Phospho-D-glyceroyl phosphate + NADH + H+ (R01061, EC 1.2.1.12). Catalysed by glyceraldehyde 3-phosphate dehydrogenase (phosphorylating): gapA (BLBCPU_042).
Step 3: 3-Phospho-D-glyceroyl phosphate <=> 3-Phospho-D-glycerate. ATP + 3-Phospho-D-glycerate <=> ADP + 3-Phospho-D-glyceroyl phosphate (R01512, EC 2.7.2.3). Catalysed by phosphoglycerate kinase: pgk (BLBCPU_276).
Step 4: 3-Phospho-D-glycerate <=> 2-Phospho-D-glycerate. 2-Phospho-D-glycerate <=> 3-Phospho-D-glycerate (R01518, EC 5.4.2.12). Catalysed by 2,3-bisphosphoglycerate-independent phosphoglycerate mutase: gpmI (BLBCPU_222).
Step 5: 2-Phospho-D-glycerate <=> Phosphoenolpyruvate. 2-Phospho-D-glycerate <=> Phosphoenolpyruvate + H2O (R00658, EC 4.2.1.11). Catalysed by enolase 1/2/3: eno (BLBCPU_255).
Step 6: Phosphoenolpyruvate => Pyruvate. Reaction R00200. No gene is listed for this step.

Reaction sequence 7 (genes listed for only part of it)
Step 1: L-Glutamate => N-Acetyl-L-glutamate. Reaction R00259. No gene is listed for this step.
Step 2: N-Acetyl-L-glutamate => N-Acetyl-L-glutamate 5-phosphate. ATP + N-Acetyl-L-glutamate <=> ADP + N-Acetyl-L-glutamate 5-phosphate (R02649, EC 2.7.2.8). Catalysed by acetylglutamate kinase: argB (BLBCPU_300).
Step 3: N-Acetyl-L-glutamate 5-phosphate => N-Acetyl-L-glutamate 5-semialdehyde. N-Acetyl-L-glutamate 5-semialdehyde + Orthophosphate + NADP+ <=> N-Acetyl-L-glutamate 5-phosphate + NADPH + H+ (R03443, EC 1.2.1.38). Catalysed by N-acetyl-gamma-glutamyl-phosphate reductase: argC (BLBCPU_295).
Step 4: N-Acetyl-L-glutamate 5-semialdehyde => N-Acetylornithine. N-Acetylornithine + 2-Oxoglutarate <=> N-Acetyl-L-glutamate 5-semialdehyde + L-Glutamate (R02283, EC 2.6.1.11). Catalysed by acetylornithine/N-succinyldiaminopimelate aminotransferase: argD, argD_dapC.
Step 5: N-Acetylornithine + Carbamoyl phosphate => N-Acetyl-L-citrulline. Reaction R07245. No gene is listed for this step.
Step 6: N-Acetyl-L-citrulline => L-Citrulline. N-Acetyl-L-citrulline + H2O <=> Acetate + L-Citrulline (R09107, EC 3.5.1.16). Catalysed by acetylornithine deacetylase: argE_dapE (BLBCPU_301).
Step 7: L-Citrulline + L-Aspartate => N-(L-Arginino)succinate. ATP + L-Citrulline + L-Aspartate <=> AMP + Diphosphate + N-(L-Arginino)succinate (R01954, EC 6.3.4.5). Catalysed by argininosuccinate synthase: argGA (BLBCPU_294).
Step 8: N-(L-Arginino)succinate => L-Arginine + Fumarate. Reaction R01086. No gene is listed for this step.

Reaction sequence 8 (genes listed for only part of it)
Step 1: L-Aspartate => 4-Phospho-L-aspartate. Reaction R00480 (lysC), as in step 1 of reaction sequence 4.
Step 2: 4-Phospho-L-aspartate => L-Aspartate 4-semialdehyde. Reaction R02291 (asd), as in step 2 of reaction sequence 4.
Step 3: L-Aspartate 4-semialdehyde => L-Homoserine. L-Homoserine + NAD+ <=> L-Aspartate 4-semialdehyde + NADH + H+ (R01773, EC 1.1.1.3). Catalysed by bifunctional aspartokinase / homoserine dehydrogenase 1: lysC. Alternatively: L-Homoserine + NADP+ <=> L-Aspartate 4-semialdehyde + NADPH + H+ (R01775, EC 1.1.1.3). Catalysed by bifunctional aspartokinase / homoserine dehydrogenase 1: lysC.
Step 4: L-Homoserine => O-Phospho-L-homoserine. Reaction R01771. No gene is listed for this step.
Step 5: O-Phospho-L-homoserine => L-Threonine. Reaction R01466. No gene is listed for this step.

Reaction sequence 9
Step 1: Chorismate <=> Prephenate (R01715, EC 5.4.99.5). Catalysed by chorismate mutase: aroG_pheA (BLBCPU_324).
Step 2: Prephenate => Phenylpyruvate. Prephenate <=> Phenylpyruvate + H2O + CO2 (R01373, EC 4.2.1.51). Catalysed by prephenate dehydratase: pheA (BLBCPU_321).
Step 3: Phenylpyruvate => L-Phenylalanine. L-Phenylalanine + 2-Oxoglutarate <=> Phenylpyruvate + L-Glutamate (R00694, EC 2.6.1.1, 2.6.1.9). Catalysed by aspartate aminotransferase: aspC (BLBCPU_335); histidinol-phosphate aminotransferase: hisC.

Reaction sequence 10
Step 1: Chorismate => Prephenate. Reaction R01715 (aroG_pheA), as in step 1 of reaction sequence 9.
Step 2: Prephenate => 3-(4-Hydroxyphenyl)pyruvate. Prephenate + NAD+ <=> 3-(4-Hydroxyphenyl)pyruvate + CO2 + NADH + H+ (R01728, EC 1.3.1.12). Catalysed by prephenate dehydrogenase: tyrA (BLBCPU_323).
Step 3: 3-(4-Hydroxyphenyl)pyruvate => L-Tyrosine. L-Tyrosine + 2-Oxoglutarate <=> 3-(4-Hydroxyphenyl)pyruvate + L-Glutamate (R00734, EC 2.6.1.1, 2.6.1.9). Catalysed by aspartate aminotransferase: aspC; histidinol-phosphate aminotransferase: hisC.

Reaction sequence 11 (genes listed for only part of it)
Step 1: 3-Phospho-D-glycerate <=> 3-Phosphonooxypyruvate. 3-Phospho-D-glycerate + NAD+ <=> 3-Phosphonooxypyruvate + NADH + H+ (R01513, EC 1.1.1.95). Catalysed by D-3-phosphoglycerate dehydrogenase / 2-oxoglutarate reductase: serA (BLBCPU_265).
Step 2: 3-Phosphonooxypyruvate <=> O-Phospho-L-serine. O-Phospho-L-serine + 2-Oxoglutarate <=> 3-Phosphonooxypyruvate + L-Glutamate (R04173, EC 2.6.1.52). Catalysed by phosphoserine aminotransferase: serC (BLBCPU_398).
Step 3: O-Phospho-L-serine => L-Serine. Reaction R00582. No gene is listed for this step.

Further reactions
3-Methyl-2-oxobutanoic acid <=> L-Valine. L-Valine + 2-Oxoglutarate <=> 3-Methyl-2-oxobutanoic acid + L-Glutamate (R01214, EC 2.6.1.42). Catalysed by branched-chain amino acid aminotransferase: ilvE (BLBCPU_423).
(S)-3-Methyl-2-oxopentanoic acid <=> L-Isoleucine. L-Isoleucine + 2-Oxoglutarate <=> (S)-3-Methyl-2-oxopentanoic acid + L-Glutamate (R02199, EC 2.6.1.42). Catalysed by branched-chain amino acid aminotransferase: ilvE.
2,3,4,5-Tetrahydrodipicolinate => LL-2,6-Diaminoheptanedioate. LL-2,6-Diaminoheptanedioate + 2-Oxoglutarate <=> 2,3,4,5-Tetrahydrodipicolinate + L-Glutamate + H2O (R07613, EC 2.6.1.83). Catalysed by LL-diaminopimelate aminotransferase: BLBCPU_322.
L-Methionine => S-Adenosyl-L-methionine. Orthophosphate + Diphosphate + S-Adenosyl-L-methionine <=> ATP + L-Methionine + H2O (R00177, EC 2.5.1.6). Catalysed by S-adenosylmethionine synthetase: metK (BLBCPU_325).
N-Acetylornithine => L-Ornithine. N-Acetylornithine + H2O <=> Acetate + L-Ornithine (R00669, EC 3.5.1.16). Catalysed by acetylornithine deacetylase: argE_dapE.
D-Fructose 1,6-bisphosphate <=> D-Glyceraldehyde 3-phosphate. D-Fructose 1,6-bisphosphate <=> Glycerone phosphate + D-Glyceraldehyde 3-phosphate (R01068, EC 4.1.2.13). Catalysed by fructose-bisphosphate aldolase, class II: fba (BLBCPU_445).
L-Arogenate => L-Phenylalanine. L-Arogenate <=> L-Phenylalanine + H2O + CO2 (R00691, EC 4.2.1.51). Catalysed by prephenate dehydratase: pheA.
D-Ribose 5-phosphate => 5-Phospho-alpha-D-ribose 1-diphosphate. ATP + D-Ribose 5-phosphate <=> AMP + 5-Phospho-alpha-D-ribose 1-diphosphate (R01049, EC 2.7.6.1). Catalysed by ribose-phosphate pyrophosphokinase: prsA (BLBCPU_467).
L-Aspartate <=> Oxaloacetate. L-Aspartate + 2-Oxoglutarate <=> Oxaloacetate + L-Glutamate (R00355, EC 2.6.1.1). Catalysed by aspartate aminotransferase: aspC.
L-Histidinol => L-Histidine. L-Histidinol + 2 NAD+ + H2O <=> L-Histidine + 2 NADH + 2 H+ (R01158, EC 1.1.1.23). Catalysed by histidinol dehydrogenase: hisD.
L-Leucine <=> 4-Methyl-2-oxopentanoate. L-Leucine + 2-Oxoglutarate <=> 4-Methyl-2-oxopentanoate + L-Glutamate (R01090, EC 2.6.1.42). Catalysed by branched-chain amino acid aminotransferase: ilvE.

This pathway is Biosynthesis of amino acids - Blattabacterium Cpu (Cryptocercus punctulatus).
KEGG pathway bcp01230
Class: Pathway map

Modules complete in this genome
Histidine biosynthesis, PRPP => histidine (M00026)
Citrate cycle, first carbon oxidation, oxaloacetate => 2-oxoglutarate (M00010)
PRPP biosynthesis, ribose-5P => PRPP (M00005)
Pentose phosphate pathway, non-oxidative phase, fructose-6P => ribose-5P (M00007)
